Organism: Buchnera aphidicola str. APS (Acyrthosiphon pisum)
Category: Metabolite Pathway / Metabolic
Propagated by homology from SMP0000854

Summary:
Beta-D-glucuronosides, D-glucuronate and D-fructuronate can be used as a source of carbon for E.coli. They are imported into E.coli's periplasmic space by membrane-associated protein (UidC/gusC), and are further imported into cytoplasm by hydrogen symporter. Beta-glucuronides undergoes hydrolysis by beta-D-glucuronidase to form D-glucuronate. D-glucuronate is isomerized by D-glucuronate isomerase to form D-fructuronate. D-fructuronate is further reduced to D-mannonate by D-mannonate oxidoreductase. D-mannonate dehydratase dehydrated to yield 2-dehydro-3-deoxy-D-gluconate. At this point, a common enzyme, 2-keto-3-deoxygluconokinase, phosphorylates 2-dehydro-3-deoxy-D-gluconate to yield 2-dehydro-3-deoxy-D-gluconate-6-phosphate. This product is then process by KHG/KDPG aldolase which in turn produces D-Glyceraldehyde 3-phosphate and Pyruvic Acid which then go into their respective sub pathways: glycolysis and pyruvate dehydrogenase. The pathway can also start from 3 other points: a hydrogen ion symporter (gluconate/fructuronate transporter GntP) of D-fructuronate, a hydrogen ion symporter (Hexuronate transporter) of aldehydo-D-galacturonate that spontaneously turns into D-tagaturonate. This compound can also be obtained by the reaction of aldehydo-L-galactonate with a NAD dependent l-galactonate oxidoreductase resulting in the release of NADH, hydrogen ion. Tagaturonate then undergoes an NADH-dependent reduction to D-altronate through an altronate oxidoreductase. D-altronate undergoes dehydration to yield 2-dehydro-3-deoxy-D-gluconate, the third and last point where the reaction can start from a hydrogen symporter of a 2-dehydro-3-deoy-D-gluconate.

Pathway: Hexuronide and Hexuronate Degradation (SMP0448272)